One subsystem of Diaphorobacter-nitroreducens (paromita98/RECONSTRUCTION-OF-GENOME-SCALE-METABOLIC-MODEL), a genome-scale metabolic model of Diaphorobacter nitroreducens: 26 reactions.

1. Phosphatidylcholine 2-acylhydrolase, EC 3.1.1.4
   H2O + Lecithin <=> H+ + Carboxylic acid + 2-Lysolecithin  (cytosol)

2. Plasmenylethanolamine 2-acylhydrolase, EC 3.1.1.4
   H2O + Plasmenylethanolamine <=> H+ + Carboxylic acid + 1-Alkenylglycerophosphoethanolamine  (cytosol)

3. Plasmanylcholine 2-acylhydrolase, EC 3.1.1.4
   H2O + 1-Radyl-2-acyl-sn-glycero-3-phosphocholine <=> H+ + Carboxylic acid + 1-Alkyl-sn-glycero-3-phosphocholine  (cytosol)

4. Plasmenylcholine 2-acylhydrolase, EC 3.1.1.4
   H2O + Plasmenylcholine <=> H+ + Carboxylic acid + 1-Alkenylglycerophosphocholine  (cytosol)

5. Plasmenylcholine 2-acylhydrolase, EC 3.1.1.4
   H2O + Plasmenylcholine <=> H+ + Alkanate + 1-Alkenylglycerophosphocholine  (cytosol)

6. Phospholipase A2 (phosphatidate, n-C12:0) (periplasm), EC 3.1.1.4
   H2O + 1,2-didodecanoyl-sn-glycerol 3-phosphate => 2 H+ + ddca + 1-dodecanoyl-sn-glycerol 3-phosphate  (cytosol)

7. Phospholipase A2 (phosphatidate, n-C14:0) (periplasm), EC 3.1.1.4
   H2O + 1,2-ditetradecanoyl-sn-glycerol 3-phosphate => 2 H+ + Myristic acid + 1-tetradecanoyl-sn-glycerol 3-phosphate  (cytosol)

8. Phospholipase A2 (phosphatidate, n-C14:1) (periplasm), EC 3.1.1.4
   H2O + 1,2-ditetradec-7-enoyl-sn-glycerol 3-phosphate => H+ + 1-tetradec-7-enoyl-sn-glycerol 3-phosphate + tetradecenoate  (cytosol)

9. Phospholipase A2 (phosphatidate, n-C16:0) (periplasm), EC 3.1.1.4
   H2O + 1,2-dihexadecanoyl-sn-glycerol 3-phosphate => H+ + Palmitate + 1-hexadecanoyl-sn-glycerol 3-phosphate  (cytosol)

10. Phospholipase A2 (phosphatidate, n-C16:1) (periplasm), EC 3.1.1.4
   H2O + 1,2-dihexadec-9-enoyl-sn-glycerol 3-phosphate => H+ + 1-hexadec-9-enoyl-sn-glycerol 3-phosphate + hexadecenoate  (cytosol)

11. Phospholipase A2 (phosphatidate, n-C18:0) (periplasm), EC 3.1.1.4
   H2O + 1,2-dioctadecanoyl-sn-glycerol 3-phosphate => 2 H+ + 1-octadecanoyl-sn-glycerol 3-phosphate + ocdca  (cytosol)

12. Phospholipase A2 (phosphatidate, n-C18:1) (periplasm), EC 3.1.1.4
   H2O + 1,2-dioctadec-11-enoyl-sn-glycerol 3-phosphate => H+ + 1-octadec-11-enoyl-sn-glycerol 3-phosphate + octadecenoate  (cytosol)

13. Phospholipase A2 (phosphatidylethanolamine, n-C12:0) (periplasm), EC 3.1.1.4
   H2O + phosphatidylethanolamine didodecanoyl => H+ + ddca + 1-Acyl-sn-glycero-3-phosphoethanolamine dodecanoyl  (cytosol)

14. Phospholipase A2 (phosphatidylethanolamine, n-C14:0) (periplasm), EC 3.1.1.4
   H2O + phosphatidylethanolamine ditetradecanoyl => H+ + Myristic acid + 1-Acyl-sn-glycero-3-phosphoethanolamine tetradecanoyl  (cytosol)

15. Phospholipase A2 (phosphatidylethanolamine, n-C14:1) (periplasm), EC 3.1.1.4
   H2O + phosphatidylethanolamine ditetradec-7-enoyl => H+ + tetradecenoate + 1-Acyl-sn-glycero-3-phosphoethanolamine tetradec-7-enoyl  (cytosol)

16. Phospholipase A2 (phosphatidylethanolamine, n-C16:0) (periplasm), EC 3.1.1.4
   H2O + phosphatidylethanolamine dihexadecanoyl => H+ + Palmitate + 1-Acyl-sn-glycero-3-phosphoethanolamine hexadecanoyl  (cytosol)

17. Phospholipase A2 (phosphatidylethanolamine, n-C16:1) (periplasm), EC 3.1.1.4
   H2O + phosphatidylethanolamine dihexadec-9enoyl => H+ + hexadecenoate + 1-Acyl-sn-glycero-3-phosphoethanolamine hexadec-9-enoyl  (cytosol)

18. Phospholipase A2 (phosphatidylethanolamine, n-C18:0) (periplasm), EC 3.1.1.4
   H2O + phosphatidylethanolamine dioctadecanoyl => H+ + ocdca + 2-Acyl-sn-glycero-3-phosphoethanolamine (n-C18:0)  (cytosol)

19. Phospholipase A2 (phosphatidylethanolamine, n-C18:1) (periplasm), EC 3.1.1.4
   H2O + phosphatidylethanolamine dioctadec-11-enoyl => H+ + octadecenoate + L-2-Lysophosphatidylethanolamine  (cytosol)

20. Phospholipase A2 (phosphatidylglycerol, n-C12:0) (periplasm), EC 3.1.1.4
   H2O + Phosphatidylglycerol didodecanoyl => H+ + ddca + 1-Acyl-sn-glycero-3-phosphoglycerol dodecanoyl  (cytosol)

21. Phospholipase A2 (phosphatidylglycerol, n-C14:0) (periplasm), EC 3.1.1.4
   H2O + Phosphatidylglycerol ditetradecanoyl => H+ + Myristic acid + 1-Acyl-sn-glycero-3-phosphoglycerol tetradecanoyl  (cytosol)

22. Phospholipase A2 (phosphatidylglycerol, n-C14:1) (periplasm), EC 3.1.1.4
   H2O + Phosphatidylglycerol ditetradec-7-enoyl => H+ + tetradecenoate + 1-Acyl-sn-glycero-3-phosphoglycerol tetradec-7-enoyl  (cytosol)

23. Phospholipase A2 (phosphatidylglycerol, n-C16:0) (periplasm), EC 3.1.1.4
   H2O + Phosphatidylglycerol dihexadecanoyl => H+ + Palmitate + 1-Acyl-sn-glycero-3-phosphoglycerol hexadecanoyl  (cytosol)

24. Phospholipase A2 (phosphatidylglycerol, n-C16:1) (periplasm), EC 3.1.1.4
   H2O + Phosphatidylglycerol dihexadec-9-enoyl => H+ + hexadecenoate + 1-Acyl-sn-glycero-3-phosphoglycerol hexadec-9-enoyl  (cytosol)

25. Phospholipase A2 (phosphatidylglycerol, n-C18:0) (periplasm), EC 3.1.1.4
   H2O + Phosphatidylglycerol dioctadecanoyl => H+ + ocdca + 1-Acyl-sn-glycero-3-phosphoglycerol octadecanoyl  (cytosol)

26. Phospholipase A2 (phosphatidylglycerol, n-C18:1) (periplasm), EC 3.1.1.4
   H2O + Phosphatidylglycerol dioctadec-11-enoyl => H+ + octadecenoate + 1-Acyl-sn-glycero-3-phosphoglycerol octadec-11-enoyl  (cytosol)

Subsystem: linoleate metabolites biosynthesis